One subsystem of Zea_mays_SEED_model (pascalschlaepferprivate/fba_model_tests), a genome-scale metabolic model of an organism or community that the file does not name: 3 reactions.
The model file names no subsystems; reactions are grouped by the subsystem or pathway that their identifiers have in BiGG, VMH, KEGG or MetaCyc, so a group may be only a fragment of its pathway.

- Phosphoenolpyruvate [cytosol_0] ⇌ Phosphoenolpyruvate [stroma_0]. transport of PEP d0, encoded by unknown gene.
- Phosphoenolpyruvate [cytosol_0] ⇌ Phosphoenolpyruvate [mitochondria_0]. transport of PEP m0, encoded by unknown gene.
- Phosphoenolpyruvate [cytosol_0] ⇌ Phosphoenolpyruvate [peroxisome_0]. transport of PEP x0, encoded by unknown gene.

Subsystem: C4 photosynthetic carbon assimilation cycle, PEPCK type